One carbon pool by folate in an organism or community that the file does not name
Subsystem of HOT1A3_Union_nogap_model_SEED_model (wosnat/HOT1A3-model), a genome-scale metabolic model of an organism or community that the file does not name. It holds 16 reactions and 13 genes.
The model file names no subsystems; reactions are grouped by the subsystem or pathway that their identifiers have in BiGG, VMH, KEGG or MetaCyc, so a group may be only a fragment of its pathway.

- NADP + 5-Methyltetrahydrofolate <-> NADPH + H+ + 5-10-Methylenetetrahydrofolate in the cytosol_0. 5-methyltetrahydrofolate:NADP+ oxidoreductase (EC 1.5.1.20), encoded by ACZ81_RS17710.
- NADP + 5-10-Methylenetetrahydrofolate <-> NADPH + 5-10-Methenyltetrahydrofolate in the cytosol_0. 5,10-methylenetetrahydrofolate:NADP+ oxidoreductase (EC 1.5.1.5), encoded by ACZ81_RS13385.
- H2O + 5-10-Methenyltetrahydrofolate <-> H+ + 10-Formyltetrahydrofolate in the cytosol_0. 5,10-Methenyltetrahydrofolate 5-hydrolase(decyclizing) (EC 3.5.4.9), encoded by ACZ81_RS13385.
- 10-Formyltetrahydrofolate + L-Methionyl-tRNA <-> H+ + Tetrahydrofolate + N-Formylmethionyl-tRNA in the cytosol_0. 10-Formyltetrahydrofolate:L-methionyl-tRNA N-formyltransferase (EC 2.1.2.9), encoded by ACZ81_RS00095.
- L-Glutamate + 5-Formyltetrahydrofolate <-> H+ + Tetrahydrofolate + N-Formyl-L-glutamate in the cytosol_0. 5-Formyltetrahydrofolate:L-glutamate N-formiminotransferase (EC 2.1.2.5), encoded by ACZ81_RS20695 or ACZ81_RS00095.
- 2 H+ + Tetrahydrofolate + N-Formyl-GAR <-> H2O + 5-10-Methenyltetrahydrofolate + GAR in the cytosol_0. rxn03005 (EC 2.1.2.2), encoded by ACZ81_RS10825.
- H2O + 5-10-Methenyltetrahydrofolate <-> H+ + 5-Formyltetrahydrofolate in the cytosol_0. S Aminomethyldihydrolipoylprotein 6S tetrahydrofolate aminomethyltransferase ammonia forming (EC 2.1.2.10), encoded by ACZ81_RS13050 or ACZ81_RS10825 or ACZ81_RS14470 or ACZ81_RS02475.
- ATP + 5-Formyltetrahydrofolate -> ADP + Phosphate + 5-10-Methenyltetrahydrofolate in the cytosol_0. 5-Formyltetrahydrofolate cyclo-ligase (ADP-forming) (EC 6.3.3.2), encoded by ACZ81_RS14585.
- 2 NAD + Tetrahydrofolate <-> 2 NADH + 2 H+ + Folate in the cytosol_0. 5,6,7,8-Tetrahydrofolate:NAD+ oxidoreductase (EC 1.5.1.3), encoded by ACZ81_RS07930 or ACZ81_RS02710.
- NAD + Dihydrofolate <-> NADH + H+ + Folate in the cytosol_0. Dihydrofolate:NAD+ oxidoreductase (EC 1.5.1.3), encoded by ACZ81_RS02710 or ACZ81_RS07930.
- NADP + Dihydrofolate <-> NADPH + H+ + Folate in the cytosol_0. Dihydrofolate:NADP+ oxidoreductase (EC 1.5.1.3), encoded by ACZ81_RS18150 or ACZ81_RS07930 or ACZ81_RS02710.
- 2 NADPH + 2 H+ + Folate <-> 2 NADP + Tetrahydrofolate in the cytosol_0. 5 6 7 8 tetrahydrofolate NADP plus oxidoreductase (EC 1.5.1.3), encoded by ACZ81_RS07930 or ACZ81_RS02710.
- NAD + Tetrahydrofolate <-> NADH + H+ + Dihydrofolate in the cytosol_0. 5,6,7,8-Tetrahydrofolate:NAD+ oxidoreductase (EC 1.5.1.3), encoded by ACZ81_RS07930 or ACZ81_RS02710 or ACZ81_RS18150.
- NADP + Tetrahydrofolate <-> NADPH + H+ + Dihydrofolate in the cytosol_0. 5,6,7,8-Tetrahydrofolate:NADP+ oxidoreductase (EC 1.5.1.3), encoded by ACZ81_RS02710 or ACZ81_RS07930 or ACZ81_RS18150.
- Tetrahydrofolate + Trimethylsulfonium <-> H+ + 5-Methyltetrahydrofolate + Methyl sulfide in the cytosol_0. Trimethylsulfonium:tetrahydrofolate N-methyltransferase (EC 2.1.1.19), encoded by ACZ81_RS14910.
- NAD + 5-Methyltetrahydrofolate <-> NADH + H+ + 5-10-Methylenetetrahydrofolate in the cytosol_0. 5-methyltetrahydrofolate:NAD+ oxidoreductase (EC 1.5.1.20), encoded by ACZ81_RS17710.

Genes: ACZ81_RS17710, ACZ81_RS13385, ACZ81_RS20695, ACZ81_RS00095, ACZ81_RS14585, ACZ81_RS10825, ACZ81_RS07930, ACZ81_RS02710, ACZ81_RS18150, ACZ81_RS13050, ACZ81_RS14470, ACZ81_RS02475, ACZ81_RS14910